Pathway: ABC transporters - Rhizorhabdus wittichii DC-6
KEGG pathway sphd02010
Organism: Rhizorhabdus wittichii DC-6 (Prokaryotes > Bacteria > Alphaproteobacteria > Rhizorhabdus)
Derived from the reference map by orthology, which does not show that the pathway is active here.
Class: Environmental Information Processing > Membrane transport

Interactions and regulation (reference wiring, genes placed by orthology)
- Key: -> activation, -| inhibition, => induced expression, =| repressed expression, --- binding, -+- dissociation, ..> indirect effect, -/- lost interaction, ... state change.
- Orthophosphate is linked to the complex of HY78_21060 [pstB] + HY78_21055 [pstA] + HY78_21050 [pstC] + HY78_21045 [pstS] (relation type not given)
- Capsular polysaccharide is linked to the complex of HY78_04100 [kpsM] + HY78_06840 [kpsT] + HY78_04105 [kpsE] (relation type not given)
- Alkanesulfonate is linked to the complex of HY78_12985 [ssuB] + HY78_12980 [ssuC] + HY78_12995 [ssuA] (relation type not given)
- Molybdate is linked to the complex of HY78_03055 [modC] + HY78_03050 [modB] + HY78_03045 [modA] (relation type not given)
- L-Amino acid is linked to the complex of glnQ + HY78_12390 [aapM] + HY78_12385 [aapQ] + HY78_12380 [aapJ] (relation type not given)
- Lipoprotein is linked to the complex of HY78_07760 [lolD]/HY78_13790 [lolD] + HY78_07755 [lolC_E_F]/HY78_13785 [lolC_E_F] (relation type not given)
- Lipopolysaccharide is linked to the complex of HY78_10960 [lptB]/HY78_29265 [lptB] + HY78_04695 [lptG] + HY78_04700 [lptF] (relation type not given)
- Heme is linked to the complex of HY78_19465 [ccmA] + HY78_19460 [ccmB] + HY78_04270 [ccmC] (relation type not given)
- Betaine/Choline/L-Proline is linked to the complex of HY78_22760 [opuA] + HY78_22765 [opuC] (relation type not given)
- Oligopeptide is linked to the complex of HY78_05350 [oppF] + HY78_05345 [oppC] + HY78_05340 [oppB] + HY78_04960 [oppA] (relation type not given)
- Phospholipid is linked to the complex of HY78_11795 [mlaF]/HY78_27865 [mlaF] + HY78_11800 [mlaE]/HY78_27870 [mlaE] + HY78_25875 [mlaC] + HY78_11790 [mlaD]/HY78_12750 [mlaD] (relation type not given)

Genes
- HY78_12995: aliphatic sulfonate ABC transporter substrate-binding protein [K15553]
- HY78_12980: ABC transporter permease [K15554]
- HY78_12985: sulfonate ABC transporter ATP-binding protein [K15555; EC 7.6.2.14]
- HY78_03045: molybdate ABC transporter substrate-binding protein [K02020]
- HY78_03050: molybdenum ABC transporter permease subunit [K02018]
- HY78_03055: ABC transporter [K02017; EC 7.3.2.5]
- HY78_22765: ABC transporter permease [K05845, K05846]
- HY78_22760: ABC transporter ATP-binding protein [K05847; EC 7.6.2.9]
- HY78_25875: toluene tolerance protein [K07323]
- HY78_11790: mammalian cell entry protein [K02067]
- HY78_12750: outer membrane lipid asymmetry maintenance protein MlaD [K02067]
- HY78_11800: ABC transporter permease [K02066]
- HY78_27870: ABC transporter permease [K02066]
- HY78_11795: ABC transporter ATP-binding protein [K02065]
- HY78_27865: ABC transporter ATP-binding protein [K02065]
- HY78_21045: phosphate ABC transporter substrate-binding protein PstS [K02040]
- HY78_21050: phosphate ABC transporter permease subunit PstC [K02037]
- HY78_21055: phosphate ABC transporter, permease protein PstA [K02038]
- HY78_21060: phosphate ABC transporter ATP-binding protein [K02036; EC 7.3.2.1]
- HY78_12380: amino acid ABC transporter substrate-binding protein [K09969]
- HY78_12385: ABC transporter permease [K09970]
- HY78_12390: amino acid ABC transporter permease [K09971]
- glnQ (HY78_12395): glutamine ABC transporter ATP-binding protein [K09972; EC 7.4.2.1]
- HY78_04960: 4-phytase [K15580]
- HY78_05340: ABC transporter [K15581]
- HY78_05345: peptide ABC transporter permease [K15582]
- HY78_05350: ABC transporter ATP-binding protein [K10823, K15583]
- HY78_04105: lipopolysaccharide biosynthesis protein [K10107]
- HY78_04100: ABC transporter [K09688]
- HY78_06840: ATP-binding protein [K09689; EC 7.6.2.12]
- HY78_07755: ABC transporter permease [K09808]
- HY78_13785: lipoprotein-releasing system transmembrane subunit LolC [K09808]
- HY78_07760: ABC transporter ATP-binding protein [K09810; EC 7.6.2.-]
- HY78_13790: ABC transporter [K09810; EC 7.6.2.-]
- HY78_04270: heme ABC transporter permease [K02195]
- HY78_19460: heme ABC transporter permease CcmB [K02194]
- HY78_19465: heme ABC exporter ATP-binding protein CcmA [K02193; EC 7.6.2.5]
- HY78_04700: LPS export ABC transporter permease LptF [K07091]
- HY78_04695: LPS export ABC transporter permease LptG [K11720]
- HY78_10960: ABC transporter ATP-binding protein [K06861; EC 7.5.2.5]
- HY78_29265: LPS export ABC transporter ATP-binding protein [K06861; EC 7.5.2.5]
- HY78_10430: cell division protein [K09811]
- HY78_10425: cell division ATP-binding protein FtsE [K09812]
- HY78_16045: ABC transporter ATP-binding protein/permease [K24821]
- HY78_04140: type I secretion system permease/ATPase [K12536]
- HY78_05550: ABC transporter [K16012]
- HY78_24865: ABC transporter [K16012]
- HY78_05555: thiol reductant ABC exporter subunit CydD [K16013]
- HY78_24860: thiol reductant ABC exporter subunit CydD [K16013]
